One subsystem of AGORA2 Shigella flexneri 5 str 8401, a genome-scale metabolic model of Shigella flexneri 5 str 8401, version 2.01: 13 reactions and 12 genes.

1. N-Acetylneuraminate lyase, EC 4.1.3.3
   N-acetylneuraminate -> N-acetyl-D-mannosamine + Pyruvate  (cytosol)
   Genes: SFV_RS17930

2. N-Acetyl-D-Mannosamine Kinase, EC 2.7.1.60
   N-acetyl-D-mannosamine + ATP -> N-acetyl-D-mannosamine 6-phosphate(2-) + ADP + H+  (cytosol)
   Genes: SFV_RS17915

3. N-acetylmannosamine 6-phosphate epimerase, EC 5.1.3.9
   N-acetyl-D-mannosamine 6-phosphate(2-) <-> N-acetyl-D-glucosamine 6-phosphate(2-)  (cytosol)
   Genes: SFV_RS17920

4. N-Acetylglucosamine-6-Phosphate Deacetylase, EC 3.5.1.25
   N-acetyl-D-glucosamine 6-phosphate(2-) + H2O -> Acetate + D-Glucosamine 6-phosphate  (cytosol)
   Genes: SFV_RS03635

5. Glucosamine-6-Phosphate Deaminase, EC 3.5.99.6
   D-Glucosamine 6-phosphate + H2O -> D-Fructose 6-phosphate + Ammonium  (cytosol)
   Genes: SFV_RS03630

6. Glutamine-Fructose-6-Phosphate Transaminase, EC 2.6.1.16
   D-Fructose 6-phosphate + L-glutamine -> D-Glucosamine 6-phosphate + L-glutamate  (cytosol)
   Genes: 373384.11.4270.peg

7. UDP-N-acetyl-D-glucosamine 2-epimerase (Hydrolysis), EC 3.2.1.183, 5.1.3.14, 5.1.3.7
   H2O + UDP-N-acetyl-alpha-D-glucosamine(2-) <-> N-acetyl-D-mannosamine + H+ + UDP  (cytosol)
   Genes: SFV_RS20495

8. UDP-N-Acetylglucosamine Diphosphorylase, EC 2.7.7.23
   N-Acetyl-D-glucosamine 1-phosphate + H+ + UTP -> Diphosphate + UDP-N-acetyl-alpha-D-glucosamine(2-)  (cytosol)
   Genes: 373384.11.4271_5_4.peg

9. UDP-N-acetylglucosamine 2-epimerase, EC 5.1.3.14
   UDP-N-acetyl-alpha-D-glucosamine(2-) <-> UDP-N-acetyl-D-mannosamine  (cytosol)
   Genes: SFV_RS20495

10. UDP-N-acetyl-D-mannosamine oxidoreductase, EC 1.1.1.336
   H2O + 2 NAD+ + UDP-N-acetyl-D-mannosamine -> 3 H+ + 2 NADH + UDP-N-acetyl-D-mannosaminouronate  (cytosol)
   Genes: SFV_RS20490

11. UDP-N-Acetylglucosamine 4-Epimerase, EC 5.1.3.7
   UDP-N-acetyl-alpha-D-glucosamine(2-) <-> UDP-N-acetyl-D-galactosamine(2-)  (cytosol)
   Genes: SFV_RS03220 or SFV_RS03220

12. UDP-N-acetylglucosamine acyltransferase, EC 2.3.1.129
   (R)-3-Hydroxytetradecanoyl-[acyl-carrier protein] + UDP-N-acetyl-alpha-D-glucosamine(2-) <-> acyl carrier protein + UDP-3-O-(3-hydroxytetradecanoyl)-N-acetylglucosamine  (cytosol)
   Genes: SFV_RS00895

13. UDP-N-acetylglucosamine 1-carboxyvinyltransferase (EC 2.5.1.7)
   Phosphoenolpyruvate + UDP-N-acetyl-alpha-D-glucosamine(2-) <-> phosphate + UDP-N-acetyl-3-O-(1-carboxyvinyl)-D-glucosamine  (cytosol)
   Genes: SFV_RS17765

Subsystem: Aminosugar metabolism